Glycolysis/gluconeogenesis in Acinetobacter baumannii NIPH 335
Subsystem of AGORA2 Acinetobacter baumannii NIPH 335, a genome-scale metabolic model of Acinetobacter baumannii NIPH 335, version 2.01. It holds 25 reactions and 30 genes.

reaction | equation | compartment | EC | gene rule | PMID
alcohol dehydrogenase (ethanol) | Ethanol + NAD+ ⇌ Acetaldehyde + H+ + NADH | cytosol | 1.1.1.1, 1.1.1.71 | F920_RS04665 or F920_RS08400 or F920_RS11890 | -
Aldehyde Dehydrogenase (Acetaldehyde, NAD) | Acetaldehyde + H2O + NAD+ → Acetate + 2 H+ + NADH | cytosol | 1.2.1.3, 1.2.1.5 | F920_RS17545 or F920_RS10010 or F920_RS20645 or F920_RS18465 | -
Acetyl Coenzyme A Synthetase | Acetate + ATP + CoA → Acetyl-CoA + AMP + Diphosphate | cytosol | 6.2.1.1 | F920_RS05380 | -
pyruvate dehydrogenase (dihydrolipoamide) reversible | S-Acetyldihydrolipoamide + CoA ⇌ Acetyl-CoA + dihydrolipoamide | cytosol | 2.3.1.12 | F920_RS05295 or F920_RS13610 | -
pyruvate dehydrogenase (dihydrolipoamide dehydrogenase) | dihydrolipoamide + NAD+ → H+ + lipoamide + NADH | cytosol | 1.8.1.4 | F920_RS07015 or F920_RS08480 or F920_RS13605 | -
Thiamin diphosphate carboxylase | Acetaldehyde + Thiamine diphosphate ⇌ Hydroxy ethyl Thiamin diphosphate | cytosol | - | F920_RS10020 | -
aldehyde dehydrogenase D glyceraldehyde NAD | D-Glyceraldehyde + H2O + NAD+ → D-glycerate + 2 H+ + NADH | cytosol | - | F920_RS17545 or F920_RS10010 or F920_RS20645 or F920_RS18465 | -
Enolase | D-Glycerate 2-phosphate ⇌ H2O + Phosphoenolpyruvate | cytosol | 4.2.1.11 | 1217633.3.1616_3.peg | -
Pyruvate Kinase | ADP + H+ + Phosphoenolpyruvate → ATP + Pyruvate | cytosol | 2.7.1.40 | - | -
L-Lactate Dehydrogenase | L-lactate + NAD+ ⇌ H+ + NADH + Pyruvate | cytosol | 1.1.1.27 | F920_RS22470 | -
phosphoenolpyruvate synthase | ATP + H2O + Pyruvate → AMP + 2 H+ + Phosphoenolpyruvate + phosphate | cytosol | 2.7.9.2 | F920_RS11330 | -
fructose-1-phosphate kinase | ATP + D-Fructose 1-phosphate → ADP + D-Fructose 1,6-bisphosphate + H+ | cytosol | 2.7.1.56 | unknown gene and F920_RS12320 | -
Fructose-Bisphosphate Aldolase | D-Fructose 1,6-bisphosphate ⇌ Dihydroxyacetone phosphate + Glyceraldehyde 3-phosphate | cytosol | 4.1.2.13 | 1217633.3.1976_5.peg | -
Triose-Phosphate Isomerase | Dihydroxyacetone phosphate ⇌ Glyceraldehyde 3-phosphate | cytosol | 5.3.1.1 | 1217633.3.3385_45.peg | -
Glyceraldehyde-3-Phosphate Dehydrogenase | Glyceraldehyde 3-phosphate + NAD+ + phosphate ⇌ 3-Phospho-D-glyceroyl phosphate + H+ + NADH | cytosol | 1.2.1.12, 1.2.1.59 | 1217633.3.2377_11.peg or 1217633.3.3226_13.peg | -
D-Glyceraldehyde-3-phosphate:NADP+ oxidoreductase(phosphorylating) | Glyceraldehyde 3-phosphate + NADP+ + phosphate ⇌ 3-Phospho-D-glyceroyl phosphate + H+ + NADPH | cytosol | 1.2.1.13, 1.2.1.59 | 1217633.3.3226_13.peg or 1217633.3.947_15.peg | -
Phosphoglycerate Kinase | 3-Phospho-D-glycerate + ATP ⇌ 3-Phospho-D-glyceroyl phosphate + ADP | cytosol | 2.7.2.3 | 1217633.3.1978_30.peg | -
Fructose-Bisphosphatase | D-Fructose 1,6-bisphosphate + H2O → D-Fructose 6-phosphate + phosphate | cytosol | 3.1.3.11 | 1217633.3.883_8.peg | -
beta-D-Glucose 6-phosphate ketol-isomerase | beta-D-glucose 6-phosphate ⇌ D-Fructose 6-phosphate | cytosol | 5.3.1.9 | F920_RS22495 | -
Glucose-6-Phosphate Isomerase | D-Glucose 6-phosphate ⇌ D-Fructose 6-phosphate | cytosol | 5.3.1.9 | 1217633.3.3626_27.peg | -
Phosphoenolpyruvate Carboxykinase (GTP) | GTP + Oxaloacetate → CO2 + GDP + Phosphoenolpyruvate | cytosol | 4.1.1.32 | 1217633.3.811_21.peg | -
Phosphofructokinase | ATP + D-Tagatose 6-phosphate → ADP + H+ + D-Tagatose 1,6-biphosphate | cytosol | 2.7.1.11 | unknown gene and F920_RS12320 | -
Phosphoglycerate Mutase | D-Glycerate 2-phosphate ⇌ 3-Phospho-D-glycerate | cytosol | 5.4.2.1, 5.4.2.11, 5.4.2.12 | F920_RS21745 | -
Phosphoglucomutase | D-Glucose 1-phosphate ⇌ D-Glucose 6-phosphate | cytosol | 5.4.2.2, 5.4.2.5, 5.4.2.8 | F920_RS18860 | -
alpha-D-Glucose 6-phosphate ketol-isomerase | D-Glucose 6-phosphate ⇌ beta-D-glucose 6-phosphate | cytosol | 5.3.1.9 | F920_RS22495 | -

Genes: F920_RS05380, F920_RS04665, F920_RS08400, F920_RS11890, F920_RS17545, F920_RS10010, F920_RS20645, F920_RS18465, 1217633.3.1616_3.peg, 1217633.3.1976_5.peg, 1217633.3.883_8.peg, F920_RS12320, F920_RS22495, 1217633.3.2377_11.peg, 1217633.3.3226_13.peg, 1217633.3.947_15.peg, F920_RS22470, F920_RS05295, F920_RS13610, F920_RS07015, F920_RS08480, F920_RS13605, 1217633.3.811_21.peg, 1217633.3.3626_27.peg, 1217633.3.1978_30.peg, F920_RS21745, F920_RS18860, F920_RS11330, F920_RS10020, 1217633.3.3385_45.peg